Reactions with no subsystem in Oxalobacter formigenes OXCC13
Subsystem of AGORA 1.03 Oxalobacter formigenes OXCC13, a genome-scale metabolic model of Oxalobacter formigenes OXCC13. It holds 4 reactions and 15 genes.

1. ATP synthase three protons for one ATP (ATPS3)
   ADP [cytosol] + 3 H+ [extracellular space] + phosphate [cytosol] -> ATP [cytosol] + H2O [cytosol] + 2 H+ [cytosol]

2. formate dehydrogenase (quinone-8: 2 protons) (FDH2), EC 1.2.2.1
   Formate [cytosol] + 3 H+ [cytosol] + Ubiquinone-8 [cytosol] -> CO2 [cytosol] + 2 H+ [extracellular space] + Ubiquinol-8 [cytosol]
   Genes: 556269.4.peg.57

3. NADH dehydrogenase (ubiquinone-8 & 3.5 protons) (NADH6), EC 1.6.5.3
   4.5 H+ [cytosol] + NADH [cytosol] + Ubiquinone-8 [cytosol] -> 3.5 H+ [extracellular space] + NAD+ [cytosol] + Ubiquinol-8 [cytosol]
   Genes: 556269.4.peg.460 and 556269.4.peg.461 and 556269.4.peg.462 and 556269.4.peg.463 and 556269.4.peg.464 and 556269.4.peg.465 and 556269.4.peg.466 and 556269.4.peg.467 and 556269.4.peg.468 and 556269.4.peg.469 and 556269.4.peg.470 and 556269.4.peg.471 and 556269.4.peg.472 and 556269.4.peg.473

4. biomass525
   0.0078094 acyl carrier protein + 0.092476 Peptidoglycan polymer (n subunits) + 0.50006 L-alanine + 0.0078094 S-Adenosyl-L-methionine + 0.28827 L-argininium(1+) + 0.23468 L-asparagine + 0.23468 L-aspartate(1-) + 40.1701 ATP + 0.0078094 calcium(2+) + 0.0078094 Chloride + 0.0078094 CoA + 0.0078094 Co2+ + 0.12988 CTP + 0.0078094 Cu2+ + 0.08898 L-cysteine + 0.011747 dATP + 0.011747 dCTP + 0.011747 dGTP + DNA replication + 0.011747 dTTP + 0.0078094 FAD + 0.0078094 Fe2+ + 0.0078094 Fe3+ + 0.25601 L-glutamine + 0.25601 L-glutamate(1-) + 0.5958 Glycine + 0.2091 GTP + 34.7965 H2O + 0.092623 L-histidine + 0.28255 L-isoleucine + 0.0078094 potassium + 0.43866 L-leucine + 0.33355 L-lysinium(1+) + 0.14934 L-methionine + 0.0078094 magnesium + 0.0078094 Mn2+ + 0.0078094 NAD+ + 0.0078094 NADP+ + 0.18056 L-phenylalanine + 0.21543 L-proline + Protein biosynthesis + 0.0078094 Pyridoxal 5-phosphate + 0.0078094 Riboflavin + RNA transcription + 0.2097 L-serine + 0.0078094 sulfate + 0.24665 L-threonine + 0.055157 L-tryptophan + 0.13425 L-tyrosine + 0.092476 Undecaprenyl diphosphate + 0.14027 UTP + 0.4116 L-valine + 0.0078094 Zinc -> 0.092476 Peptidoglycan polymer (n-1 subunits) + 40 ADP + 0.0078094 apoprotein + Produced biomass + 40 H+ + 39.9922 phosphate + 0.6024 Diphosphate  (cytosol)